One subsystem of AGORA2 Acinetobacter baumannii MSP4 16, a genome-scale metabolic model of Acinetobacter baumannii MSP4 16, version 2.01: 3 reactions and 2 genes.

reaction | equation | compartment | EC | gene rule | PMID
nitrate reductase NADH | H+ + NADH + Nitrate => H2O + NAD+ + Nitrite | cytosol | 1.7.1.1 | 1278070.3.1570_34.peg | -
nitrate reductase NADPH | H+ + NADPH + Nitrate => H2O + NADP+ + Nitrite | cytosol | 1.7.1.3 | 1278070.3.1570_34.peg | -
Ureidoglycolate hydrolase | H2O + 2 H+ + (-)-Ureidoglycolate => CO2 + glyoxylate + 2 Ammonium | cytosol | 3.5.3.19 | G347_RS25410 | -

Genes: 1278070.3.1570_34.peg, G347_RS25410

Subsystem: Nitrogen metabolism